De Novo Triacylglycerol Biosynthesis TG(8:0/14:0/i-24:0) (SMP0102804, PW103844)

Organism: Mus musculus
Category: Metabolic
Propagated by homology from PW038121

Reactions
1. NADH + Dihydroxyacetone phosphate + Hydrogen Ion => NAD + Glycerol 3-phosphate; enzyme: Glycerol-3-phosphate dehydrogenase [NAD(+)], cytoplasmic (Gpd1)
2. Octanoyl-CoA + Glycerol 3-phosphate => Coenzyme A + LPA(8:0/0:0); enzyme: Glycerol-3-phosphate acyltransferase 1, mitochondrial (Gpam)
3. Transport: LPA(8:0/0:0) [Mitochondrial Outer Membrane] => LPA(8:0/0:0) [Endoplasmic Reticulum Membrane]
4. LPA(8:0/0:0) + Tetradecanoyl-CoA => Coenzyme A + PA(8:0/14:0); enzyme: 1-acyl-sn-glycerol-3-phosphate acyltransferase beta (Agpat2)
5. Water + PA(8:0/14:0) => DG(8:0/14:0/0:0) + Phosphate; enzyme: Phosphatidate phosphatase LPIN1 (Lpin1)
6. Isotetracosanoyl-CoA + DG(8:0/14:0/0:0) => Coenzyme A + TG(8:0/14:0/i-24:0); enzyme: Diacylglycerol O-acyltransferase 1 (Dgat1)

Linked pathways
Glycolysis via Dihydroxyacetone phosphate

Proteins
Diacylglycerol O-acyltransferase 1 (Dgat1, Q9Z2A7); Glycerol-3-phosphate acyltransferase 1, mitochondrial (Gpam, Q61586); Phosphatidate phosphatase LPIN1 (Lpin1, Q91ZP3); 1-acyl-sn-glycerol-3-phosphate acyltransferase beta (Agpat2, Q8K3K7); Glycerol-3-phosphate dehydrogenase [NAD(+)], cytoplasmic (Gpd1, P13707)

Metabolites
Coenzyme A; DG(8:0/14:0/0:0); Dihydroxyacetone phosphate; Glycerol 3-phosphate; Hydrogen Ion; Isotetracosanoyl-CoA; LPA(8:0/0:0); NAD; NADH; Octanoyl-CoA; PA(8:0/14:0); Phosphate; TG(8:0/14:0/i-24:0); Tetradecanoyl-CoA; Water

Description
A triglyceride (TG, triacylglycerol, TAG, or triacylglyceride) is an ester derived from glycerol and three fatty acids. Triglycerides are the main constituents of body fat in humans and other animals, as well as vegetable fat. They are also present in the blood to enable the bidirectional transference of adipose fat and blood glucose from the liver, and are a major component of human skin oils (Wikipedia). De novo biosynthesis of triglycerides is also known as the phosphatidic acid pathway, and it is mainly associated with the liver and adipose tissue. All membrane-localized enzymes are coloured dark green in the image. First, dihydroxyacetone phosphate (or glycerone phosphate) from glycolysis is used by the cytosolic enzyme glycerol-3-phosphate dehydrogenase [NAD(+)] to synthesize sn-glycerol 3-phosphate. Second, the mitochondrial outer membrane enzyme glycerol-3-phosphate acyltransferase esterifies an acyl-group to the sn-1 position of sn-glycerol 3-phosphate to form 1-acyl-sn-glycerol 3-phosphate (lysophosphatidic acid or LPA). The next three steps are localized to the endoplasmic reticulum membrane. The enzyme 1-acyl-sn-glycerol-3-phosphate acyltransferase converts LPA into phosphatidic acid (1,2-diacyl-sn-glycerol 3-phosphate) by esterifying an acyl-group to the sn-2 position of the glycerol backbone. Next, magnesium-dependent phosphatidate phosphatase catalyzes the conversion of phosphatidic acid into diacylglycerol. Last, the enzyme diacylglycerol O-acyltransferase synthesizes triacylglycerol from diacylglycerol and a fatty acyl-CoA.

References
PMID 8944226